Path2Models BMID000000141826: Butanoate metabolism
Organism: Desulfotomaculum carboxydivorans (strain DSM 14880 / VKM B-2319 / CO-1-SRB)
14 reactions and 25 genes.
The model assigns no subsystems; reactions are grouped by the KEGG pathway of their KEGG reaction, so a group may be only a fragment of its pathway. Arrows are two-way because the pipeline did not curate directions.

1. ATP:butanoate 1-phosphotransferase (MNXR6040_i), EC 2.7.2.7
   ATP + butyrate <=> butanoyl phosphate(2-) + ADP  (intracellular)
   Genes: Desca_0992 or MetaCyc_GHXC_1045_MONOMER

2. butanoyl-CoA:phosphate butanoyltransferase (MNXR5821_i), EC 2.3.1.19
   CoA + butanoyl phosphate(2-) <=> butanoyl-CoA + phosphate  (intracellular)
   Genes: Desca_0991 or MetaCyc_GHXC_1044_MONOMER

3. butanal:NAD+ oxidoreductase (CoA-acylating) (MNXR5687_i), EC 1.2.1.10, 1.2.1.57
   H(+) + NADH(2-) + butanoyl-CoA <=> butanal + CoA + NAD(+)  (intracellular)
   Genes: Desca_1928

4. R03545 (MNXR5472_i), EC 1.1.1.-
   H(+) + butanal + NADPH <=> butan-1-ol + NADP(+)  (intracellular)

5. R03544 (MNXR15352_i), EC 1.1.1.-
   H(+) + NADH(2-) + butanal <=> butan-1-ol + NAD(+)  (intracellular)

6. butanal:NADP+ oxidoreductase (CoA-acylating) (MNXR6304_i), EC 1.2.1.10, 1.2.1.57
   H(+) + butanoyl-CoA + NADPH <=> butanal + CoA + NADP(+)  (intracellular)

7. Butanoyl-CoA:acetate CoA-transferase (MNXR980_i), EC 2.8.3.8
   acetyl-CoA(4-) + butyrate <=> butanoyl-CoA + acetate  (intracellular)
   Genes: MetaCyc_GHXC_854_MONOMER

8. Succinate:ubiquinone oxidoreductase (MNXR35686_i), EC 1.3.5.1
   succinate(2-) + Ubiquinone <=> Ubiquinol + fumarate(2-)  (intracellular)
   Genes: Desca_1387 or Desca_1388 or Desca_1389

9. R03937 (MNXR59568_i), EC 4.2.1.-
   4 H(+) + H2O + trans-glutaconyl-CoA <=> 3 H(+) + 2-Hydroxyglutaryl-CoA  (intracellular)
   Genes: MetaCyc_GHXC_645_MONOMER or MetaCyc_GHXC_834_MONOMER

10. Glutaconyl-1-CoA carboxy-lyase (MNXR8533_i), EC 1.3.8.6, 4.1.1.70
   H(+) + trans-glutaconyl-CoA <=> CO(2) + crotonoyl-CoA(4-)  (intracellular)

11. (S)-3-Hydroxybutanoyl-CoA hydro-lyase (MNXR1863_i), EC 4.2.1.-, 4.2.1.116, 4.2.1.17, 4.2.1.55
   H2O + crotonoyl-CoA(4-) <=> (S)-3-hydroxybutanoyl-CoA(4-)  (intracellular)

12. pyruvate:pyruvate acetaldehydetransferase (decarboxylating) (MNXR392_i), EC 2.2.1.6, 4.1.3.18
   H(+) + 2 pyruvate <=> CO(2) + 2-acetyllactate  (intracellular)
   Genes: Desca_0268 or Desca_0269 or Desca_0271 or Desca_0453 or MetaCyc_GHXC_487_MONOMER or MetaCyc_GHXC_294_MONOMER or MetaCyc_GHXC_295_MONOMER or MetaCyc_GHXC_297_MONOMER

13. pyruvate:ferredoxin 2-oxidoreductase (CoA-acetylating) (MNXR56605_i), EC 1.2.7.-, 1.2.7.1
   H(+) + CO(2) + reduced ferredoxin + acetyl-CoA(4-) <=> CoA + oxidized ferredoxin + pyruvate  (intracellular)
   Genes: Desca_0146 or Desca_0393 or Desca_0770 or Desca_0771 or MetaCyc_GHXC_48_MONOMER or MetaCyc_GHXC_2157_MONOMER

14. Acetyl-CoA:formate C-acetyltransferase (MNXR4175_i), EC 1.97.1.4, 2.3.1.54
   CoA + pyruvate <=> acetyl-CoA(4-) + formate  (intracellular)
   Genes: Desca_0146 or Desca_0393 or Desca_0770 or Desca_0771

Genes: Desca_0268, Desca_0269, Desca_0271, Desca_0453, MetaCyc_GHXC_487_MONOMER, MetaCyc_GHXC_294_MONOMER, MetaCyc_GHXC_295_MONOMER, MetaCyc_GHXC_297_MONOMER, Desca_0991, MetaCyc_GHXC_1044_MONOMER, Desca_1928, Desca_0992, MetaCyc_GHXC_1045_MONOMER, Desca_0146, Desca_0393, Desca_0770, Desca_0771, MetaCyc_GHXC_48_MONOMER, MetaCyc_GHXC_2157_MONOMER, Desca_1387, Desca_1388, Desca_1389, MetaCyc_GHXC_854_MONOMER, MetaCyc_GHXC_645_MONOMER, MetaCyc_GHXC_834_MONOMER